Pyruvate metabolism in Salmonella enterica subsp enterica serovar Enteritidis str CDC 2010K 1747
Subsystem of AGORA2 Salmonella enterica subsp enterica serovar Enteritidis str CDC 2010K 1747, a genome-scale metabolic model of Salmonella enterica subsp enterica serovar Enteritidis str CDC 2010K 1747, version 2.01. It holds 24 reactions and 33 genes.

1. aldehyde dehydrogenase (aminoacetaldehyde, nad[c]), EC 1.2.1.3
   Aminoacetaldehyde + H2O + NAD+ <=> Glycine + 2 H+ + NADH  (cytosol)
   Genes: SEEE1747_RS45245

2. 2-Oxogluterate synthase, EC 1.2.4.2, 1.8.1.4, 2.3.1.61
   CO2 + NADH + Succinyl-CoA => 2-Oxoglutarate + CoA + NAD+  (cytosol)
   Genes: SEEE1747_RS24430 or SEEE1747_RS24425

3. alcohol dehydrogenase (glycerol), EC 1.1.1.1
   D-Glyceraldehyde + H+ + NADH <=> Glycerol + NAD+  (cytosol)
   Genes: SEEE1747_RS36495 or SEEE1747_RS42605 or SEEE1747_RS35490

4. Lactaldehyde Dehydrogenase, EC 1.2.1.22
   H2O + (S)-lactaldehyde + NAD+ => 2 H+ + L-lactate + NADH  (cytosol)
   Genes: SEEE1747_RS39340 or SEEE1747_RS26325

5. L-Lactate dehydrogenase, irreversible
   2 Ferricytochrome c + L-lactate => 2 Ferrocytochrome C + 2 H+ + Pyruvate  (cytosol)
   Genes: SEEE1747_RS31775

6. D-Lactate Dehydrogenase, EC 1.1.1.28
   D-lactate + NAD+ <=> H+ + NADH + Pyruvate  (cytosol)
   Genes: SEEE1747_RS36090 or SEEE1747_RS28960

7. pyruvate formate lyase, EC 2.3.1.54
   CoA + Pyruvate => Acetyl-CoA + Formate  (cytosol)
   Genes: (SEEE1747_RS45800 or SEEE1747_RS25965 or SEEE1747_RS33070 or SEEE1747_RS33510) or (SEEE1747_RS33500 or SEEE1747_RS25960 or SEEE1747_RS33075)

8. acetaldehyde dehydrogenase (acetylating), EC 1.2.1.10
   Acetaldehyde + CoA + NAD+ <=> Acetyl-CoA + H+ + NADH  (cytosol)
   Genes: SEEE1747_RS35490 or SEEE1747_RS42890

9. Acetyl-CoA:carbon-dioxide ligase (ADP-forming), EC 6.4.1.2
   Acetyl-CoA + Carboxybiotin-carboxyl-carrier protein => Holocarboxylase (biotin covalent bound to Lys residue of apoC) + Malonyl-CoA  (cytosol)
   Genes: SEEE1747_RS32165 and SEEE1747_RS27080

10. Pyruvate-flavodoxin oxidoreductase (EC 1.2.7.-), EC 1.2.7.1
   Acetyl-CoA + CO2 + Reduced ferredoxin <=> CoA + Oxidized ferredoxin + H+ + Pyruvate  (cytosol)
   Genes: SEEE1747_RS36075

11. pyruvate oxidase, EC 1.2.2.2
   H2O + Pyruvate + Ubiquinone-8 => Acetate + CO2 + Ubiquinol-8  (cytosol)
   Genes: SEEE1747_RS33340

12. acetate kinase, EC 2.7.2.1
   Acetate + ATP <=> Acetyl phosphate + ADP  (cytosol)
   Genes: SEEE1747_RS32315 or SEEE1747_RS45805

13. acylphosphatase (2), EC 3.6.1.7
   Acetyl phosphate + H2O => Acetate + H+ + phosphate  (cytosol)
   Genes: SEEE1747_RS33850

14. phosphotransacetylase, EC 2.3.1.8
   Acetyl-CoA + phosphate <=> Acetyl phosphate + CoA  (cytosol)
   Genes: SEEE1747_RS32310

15. pyruvate decarboxylase, EC 4.1.1.1
   H+ + Pyruvate => Acetaldehyde + CO2  (cytosol)
   Genes: SEEE1747_RS31945

16. L-Lactate dehydrogenase (ubiquinone), EC 1.1.2.3
   L-lactate + Ubiquinone-8 => Pyruvate + Ubiquinol-8  (cytosol)
   Genes: SEEE1747_RS31775

17. L-Lactate dehydrogenase (menaquinone), EC 1.1.2.3
   L-lactate + Menaquinone 8 => Menaquinol 8 + Pyruvate  (cytosol)
   Genes: SEEE1747_RS31775

18. Malic Enzyme (NADP), EC 1.1.1.40
   L-malate + NADP+ => CO2 + NADPH + Pyruvate  (cytosol)
   Genes: SEEE1747_RS42930

19. Methylglyoxal Synthase, EC 4.2.3.3
   Dihydroxyacetone phosphate => methylglyoxal + phosphate  (cytosol)
   Genes: SEEE1747_RS33815

20. Lactoylglutathione Lyase, EC 4.4.1.5
   Reduced glutathione + methylglyoxal => (R)-S-lactoylglutathionate(1-)  (cytosol)
   Genes: SEEE1747_RS37130

21. Hydroxyacylglutathione Hydrolase, EC 3.1.2.6
   H2O + (R)-S-lactoylglutathionate(1-) => Reduced glutathione + H+ + D-lactate  (cytosol)
   Genes: SEEE1747_RS31205

22. D-Lactate dehydrogenase irreversible, EC 1.1.2.4, 1.1.2.5
   2 Ferricytochrome c + D-lactate => 2 Ferrocytochrome C + 2 H+ + Pyruvate  (cytosol)
   Genes: SEEE1747_RS36090 or SEEE1747_RS28960

23. D-lactate dehydrogenase, EC 1.1.2.4
   D-lactate + Ubiquinone-8 => Pyruvate + Ubiquinol-8  (cytosol)
   Genes: SEEE1747_RS28960 or SEEE1747_RS36090

24. phosphoenolpyruvate carboxylase, reversible, EC 4.1.1.31
   H+ + Oxaloacetate + phosphate <=> CO2 + H2O + Phosphoenolpyruvate  (cytosol)
   Genes: SEEE1747_RS25940